# Cardiolipin Biosynthesis CL(14:1(9Z)/16:1(9Z)/18:0/20:1(13Z)) (PW011222)

Organism: Saccharomyces cerevisiae S288C
Source: YMDB

## Proteins
Probable 1-acyl-sn-glycerol-3-phosphate acyltransferase (SLC1, YDL052C, P33333); Glycerol-3-phosphate O-acyltransferase 1 (GPT1, YBL011W, P32784); Glycerol-3-phosphate O-acyltransferase 2 (GPT2, YKR067W, P36148); Lysophospholipid acyltransferase (ALE1, YOR175C, Q08548); CDP-diacylglycerol--glycerol-3-phosphate 3-phosphatidyltransferase (PGS1, YCL004W, P25578); Phosphatidate cytidylyltransferase (CDS1, YBR029C, P38221); Cardiolipin synthase (CRD1, YDL142C, Q07560); Lipase 5 (TGL5, YOR081C, Q12043); Lipase 4 (TGL4, YKR089C, P36165); Phosphatidylglycerophosphatase GEP4, mitochondrial (GEP4, YHR100C, P38812); Taz1p (N1NWI7); Cld1p (N1P9W4); Mitochondrial distribution and morphology protein 35 (MDM35, YKL053C-A, O60200); Mitochondrial distribution and morphology protein 10 (MDM10, YAL010C, P18409); Maintenance of mitochondrial morphology protein 1 (MMM1, YLL006W, P41800); Mitochondrial distribution and morphology protein 34 (MDM34, YGL219C, P53083); Phosphatidate cytidylyltransferase, mitochondrial (TAM41, YGR046W, P53230); Protein UPS1, mitochondrial (UPS1, YLR193C, Q05776); Lysophosphatidic acid:oleoyl-CoA acyltransferase 1 (LOA1, YPR139C, Q06508); Mitochondrial distribution and morphology protein 12 (MDM12, YOL009C, Q92328)

## Metabolites
Coenzyme A; Glycerol 3-phosphate; Pyrophosphate; LPA(16:0/0:0); Cytidine triphosphate; Palmityl-CoA; Dihydroxyacetone phosphate; Cytidine monophosphate; NADPH; NADP; hexadec-2-enoyl-CoA; palmitoyl-CoA; hydron; water; phosphate; PA(16:0/16:1(9Z)); CL(14:1(9Z)/16:1(9Z)/18:0/20:1(13Z)); 1-MLCL(0:0/16:0/16:0/16:0); 2-MLCL(16:0/16:0/16:0/0:0); CDP-DG(14:1(9Z)/16:1(9Z)); CDP-DG(18:0/20:1(13Z)); PA(14:1(9Z)/16:1(9Z)); PGP(14:1(9Z)/16:1(9Z)); PG(14:1(9Z)/16:1(9Z)); Glycerone phosphate

## Reactions of these enzymes among the pathway's metabolites
1. PA(14:1(9Z)/16:1(9Z)) + Hydrogen Ion + Cytidine triphosphate => Pyrophosphate + CDP-DG(14:1(9Z)/16:1(9Z)); enzyme: Phosphatidate cytidylyltransferase (CDS1), Phosphatidate cytidylyltransferase, mitochondrial (TAM41)
2. CDP-DG(14:1(9Z)/16:1(9Z)) + Glycerol 3-phosphate => PGP(14:1(9Z)/16:1(9Z)) + Hydrogen Ion + Cytidine monophosphate; enzyme: CDP-diacylglycerol--glycerol-3-phosphate 3-phosphatidyltransferase (PGS1)
3. PGP(14:1(9Z)/16:1(9Z)) + Water => Phosphate + PG(14:1(9Z)/16:1(9Z)); enzyme: Phosphatidylglycerophosphatase GEP4, mitochondrial (GEP4)
4. PG(14:1(9Z)/16:1(9Z)) + CDP-DG(18:0/20:1(13Z)) => Cytidine monophosphate + Hydrogen Ion + CL(14:1(9Z)/16:1(9Z)/18:0/20:1(13Z)); enzyme: Cardiolipin synthase (CRD1)
5. CL(14:1(9Z)/16:1(9Z)/18:0/20:1(13Z)) => 1-MLCL(0:0/16:0/16:0/16:0); enzyme: Cld1p (N1P9W4)
6. 2-MLCL(16:0/16:0/16:0/0:0) => CL(14:1(9Z)/16:1(9Z)/18:0/20:1(13Z)); enzyme: Taz1p (N1NWI7)